Cardiolipin Biosynthesis CL(18:2(9Z,12Z)/18:1(9Z)/16:0/22:6(4Z,7Z,10Z,13Z,16Z,19Z)) (PW300815)

Organism: Mus musculus
Category: Metabolic
Propagated by homology from PW219104

Reactions among these elements
1. Dihydroxyacetone phosphate + NADH => Glycerol 3-phosphate + NAD; catalysed by Glycerol-3-phosphate dehydrogenase [NAD(+)], cytoplasmic (Gpd1)
2. Linoleoyl-CoA + Glycerol 3-phosphate => Coenzyme A + LysoPA(18:2(9Z,12Z)/0:0); catalysed by Glycerol-3-phosphate acyltransferase (Gpam), glycerol-3-phosphate acyltransferase
3. LysoPA(18:2(9Z,12Z)/0:0) + Oleoyl-CoA => PA(18:2(9Z,12Z)/18:1(9Z)) + Coenzyme A; catalysed by 1-Acyl-sn-glycerol-3-phosphate acyltransferase epsilon (Agpat5)
4. Cytidine triphosphate + PA(18:2(9Z,12Z)/18:1(9Z)) => Pyrophosphate + CDP-DG(18:2(9Z,12Z)/18:1(9Z)); catalysed by Phosphatidate cytidylyltransferase 2 (Cds2)
5. CDP-DG(18:2(9Z,12Z)/18:1(9Z)) + Glycerol 3-phosphate => PGP(18:2(9Z,12Z)/18:1(9Z)) + Cytidine monophosphate; catalysed by CDP-diacylglycerol--glycerol-3-phosphate 3-phosphatidyltransferase, mitochondrial (Pgs1)

Proteins
Glycerol-3-phosphate dehydrogenase [NAD(+)], cytoplasmic (Gpd1, P13707); Glycerol-3-phosphate dehydrogenase [NAD(+)], cytoplasmic (Gpd1, Q5DTS5); 1-Acyl-sn-glycerol-3-phosphate acyltransferase epsilon (Agpat5, Q9D1E8); 1-acyl-sn-glycerol-3-phosphate acyltransferase epsilon (Agpat5, Q8CGN6); Phosphatidate cytidylyltransferase 2 (Cds2, Q99L43); Phosphatidate cytidylyltransferase 2 (Cds2, Q6NSU1); CDP-diacylglycerol--glycerol-3-phosphate 3-phosphatidyltransferase, mitochondrial (Pgs1, Q8BHF7); CDP-diacylglycerol--glycerol-3-phosphate 3-phosphatidyltransferase, mitochondrial (Pgs1, Q8R4R7); Phosphatidylglycerophosphatase and protein-tyrosine phosphatase 1 (Ptpmt1, Q66GT5); Phosphatidylglycerophosphatase and protein-tyrosine phosphatase 1 (Ptpmt1, Q9D622); Glycerol-3-phosphate acyltransferase; Cardiolipin synthase

Genes in the diagram
Gpam, Crls1

Metabolites
CDP-DG(16:0/22:6(4Z,7Z,10Z,13Z,16Z,19Z)); CDP-DG(18:2(9Z,12Z)/18:1(9Z)); Coenzyme A; Cytidine monophosphate; Cytidine triphosphate; Dihydroxyacetone phosphate; Glycerol 3-phosphate; Hydrogen Ion; Linoleoyl-CoA; LysoPA(18:2(9Z,12Z)/0:0); NAD; NADH; Oleoyl-CoA; PA(18:2(9Z,12Z)/18:1(9Z)); PG(16:0/16:0); PGP(18:2(9Z,12Z)/18:1(9Z)); Phosphate; Pyrophosphate; Water

Summary
Cardiolipin (CL) is an important component of the inner mitochondrial membrane where it constitutes about 20% of the total lipid composition. It is essential for the optimal function of numerous enzymes that are involved in mitochondrial energy metabolism (Wikipedia). Cardiolipin biosynthesis occurs mainly in the mitochondria, but there also exists an alternative synthesis route for CDP-diacylglycerol that takes place in the endoplasmic reticulum. This second route may supplement this pathway. All membrane-localized enzymes are coloured dark green in the image. First, dihydroxyacetone phosphate (or glycerone phosphate) from glycolysis is used by the cytosolic enzyme glycerol-3-phosphate dehydrogenase [NAD(+)] to synthesize sn-glycerol 3-phosphate. Second, the mitochondrial outer membrane enzyme glycerol-3-phosphate acyltransferase esterifies an acyl-group to the sn-1 position of sn-glycerol 3-phosphate to form 1-acyl-sn-glycerol 3-phosphate (lysophosphatidic acid or LPA). Third, the enzyme 1-acyl-sn-glycerol-3-phosphate acyltransferase converts LPA into phosphatidic acid (PA or 1,2-diacyl-sn-glycerol 3-phosphate) by esterifying an acyl-group to the sn-2 position of the glycerol backbone. PA is then transferred to the inner mitochondrial membrane to continue cardiolipin synthesis. Fourth, magnesium-dependent phosphatidate cytidylyltransferase catalyzes the conversion of PA into CDP-diacylglycerol. Fifth, CDP-diacylglycerol--glycerol-3-phosphate 3-phosphatidyltransferase synthesizes phosphatidylglycerophosphate (PGP). Sixth, phosphatidylglycerophosphatase and protein-tyrosine phosphatase dephosphorylates PGP to form phosphatidylglycerol (PG). Last, cardiolipin synthase catalyzes the synthesis of cardiolipin by transferring a phosphatidyl group from a second CDP-diacylglycerol to PG. It requires a divalent metal cation cofactor.